Metabolic pathways - Penaeus vannamei (Pacific white shrimp) (part 9 of 10)
KEGG pathway pvm01100
Organism: Penaeus vannamei (Pacific white shrimp) (Eukaryotes > Animals > other Arthropods > Crustaceans)
Genes are placed on KEGG's reference pathway by orthology. The organism may not use every step.

Further reactions
N6,N6,N6-Trimethyl-L-lysine <=> (3S)-3-Hydroxy-N6,N6,N6-trimethyl-L-lysine. N6,N6,N6-Trimethyl-L-lysine + 2-Oxoglutarate + Oxygen <=> (3S)-3-Hydroxy-N6,N6,N6-trimethyl-L-lysine + Succinate + CO2 (R03451, EC 1.14.11.8). Catalysed by trimethyllysine dioxygenase: 113818300.
1D-myo-Inositol 3,4,5,6-tetrakisphosphate <=> 1D-myo-Inositol 1,3,4,5,6-pentakisphosphate. ATP + 1D-myo-Inositol 3,4,5,6-tetrakisphosphate <=> ADP + 1D-myo-Inositol 1,3,4,5,6-pentakisphosphate (R03479, EC 2.7.1.134). Catalysed by inositol-1,3,4-trisphosphate 5/6-kinase / inositol-tetrakisphosphate 1-kinase: 113809605.
Phylloquinone <=> Vitamin K1 epoxide. Phylloquinone + Oxidized dithiothreitol + H2O <=> Vitamin K1 epoxide + Dithiothreitol (R03511, EC 1.17.4.4). Catalysed by vitamin-K-epoxide reductase (warfarin-sensitive): Vkor (113823507).
2-Hydroxyglutarate <=> 2-Oxoglutarate. 2-Hydroxyglutarate + FAD <=> 2-Oxoglutarate + FADH2 (R03534, EC 1.1.99.2). Catalysed by 2-hydroxyglutarate dehydrogenase: L2HGDH (138864010).
Carbamate <=> Carbamoyl phosphate. ATP + Carbamate <=> ADP + Carbamoyl phosphate (R01395, EC 6.3.5.5). Catalysed by carbamoyl-phosphate synthase / aspartate carbamoyltransferase / dihydroorotase: r.
L-Selenocysteine <=> L-Alanine + Hydrogen selenide. L-Selenocysteine + Reduced acceptor <=> Hydrogen selenide + L-Alanine + Acceptor (R03599, EC 4.4.1.16). Catalysed by selenocysteine lyase: 113821395.
Hydrogen selenide <=> Selenophosphoric acid. ATP + Hydrogen selenide + H2O <=> AMP + Selenophosphoric acid + Orthophosphate (R03595, EC 2.7.9.3). Catalysed by selenide, water dikinase: Sps1 (113819302).
Selenophosphoric acid <=> L-Selenocysteinyl-tRNA(Sec). O-Phosphoseryl-tRNA(Sec) + Selenophosphoric acid + H2O <=> L-Selenocysteinyl-tRNA(Sec) + 2 Orthophosphate (R08224, EC 2.9.1.2). Catalysed by O-phospho-L-seryl-tRNASec:L-selenocysteinyl-tRNA synthase: SecS (113807133).
Linoleate <=> Phosphatidylcholine. Phosphatidylcholine + H2O <=> 1-Acyl-sn-glycero-3-phosphocholine + Linoleate (R07064, EC 3.1.1.4). Catalysed by secretory phospholipase A2: 113804053, 113808511, 113813548, 113816936, 113820851, 113821709, 113830619; cytosolic phospholipase A2: 113801269; calcium-independent phospholipase A2: iPLA2-VIA, 113821399.
Glutaminyl-tRNA <=> L-Glutamine. ATP + L-Glutamine + tRNA(Gln) <=> AMP + Diphosphate + Glutaminyl-tRNA (R03652, EC 6.1.1.18). Catalysed by glutaminyl-tRNA synthetase: 113813351, GlnRS (113826749).
5,6-Dihydroxyindole <=> Indole-5,6-quinone. 2 5,6-Dihydroxyindole + Oxygen <=> 2 Indole-5,6-quinone + 2 H2O (R04884, EC 1.14.18.1). Catalysed by tyrosinase: 113827912.
2-Dehydro-3-deoxy-L-fuconate <=> L-Fuconate. L-Fuconate <=> 2-Dehydro-3-deoxy-L-fuconate + H2O (R03688, EC 4.2.1.68). Catalysed by L-fuconate dehydratase: 113820149.
Aminoacetone <=> Methylglyoxal. Aminoacetone + H2O + Oxygen <=> Methylglyoxal + Ammonia + Hydrogen peroxide (R02529, EC 1.4.3.4). Catalysed by monoamine oxidase: shps.
Tryparedoxin <=> Tryparedoxin disulfide. 2'-Deoxyribonucleoside diphosphate + Tryparedoxin disulfide + H2O <=> Ribonucleoside diphosphate + Tryparedoxin (R08363, EC 1.17.4.1). Catalysed by ribonucleoside-diphosphate reductase subunit M1: RnrL.
Protein lysine <=> Protein N6-methyl-L-lysine. Protein lysine + S-Adenosyl-L-methionine <=> Protein N6-methyl-L-lysine + S-Adenosyl-L-homocysteine (R03875, EC 2.1.1.354, 2.1.1.355, 2.1.1.356, 2.1.1.357, 2.1.1.359, 2.1.1.360, 2.1.1.361, 2.1.1.60). Catalysed by [histone H3]-lysine4 N-trimethyltransferase ASH1L: ash1 (113819373); [histone H3]-lysine4 N-trimethyltransferase MLL3: 113803991; [histone H3]-lysine4 N-trimethyltransferase MLL5: upSET (113821425); [histone H3]-lysine9 N-trimethyltransferase SUV39H: 113827542; [histone H3]-lysine9 N-trimethyltransferase EHMT: G9a (113805724); [histone H3]-lysine4 N-trimethyltransferase SETD1: 113804461; [histone H3]-lysine36 N-trimethyltransferase: Set2 (113817071); [histone H3]-lysine4/36 N-trimethyltransferase SMYD: 113800250, 113800962, 113807563, 113819303; [histone H3]-lysine79 N-trimethyltransferase: gpp (113817809); [histone H4]-lysine20 N-methyltransferase SETD8: Set8 (113807185); [histone H3]-lysine27 N-trimethyltransferase EZH2: 113809161; calmodulin-lysine N-methyltransferase: 113806104.
Protein N6-methyl-L-lysine <=> Protein N6,N6-dimethyl-L-lysine. S-Adenosyl-L-methionine + Protein N6-methyl-L-lysine <=> S-Adenosyl-L-homocysteine + Protein N6,N6-dimethyl-L-lysine (R04866, EC 2.1.1.354, 2.1.1.355, 2.1.1.356, 2.1.1.357, 2.1.1.359, 2.1.1.360, 2.1.1.362, 2.1.1.60). Catalysed by [histone H3]-lysine4 N-trimethyltransferase ASH1L: ash1; [histone H3]-lysine4 N-trimethyltransferase MLL3: 113803991; [histone H3]-lysine4 N-trimethyltransferase MLL5: upSET; [histone H3]-lysine9 N-trimethyltransferase SUV39H: 113827542; [histone H3]-lysine9 N-trimethyltransferase EHMT: G9a; [histone H3]-lysine4 N-trimethyltransferase SETD1: 113804461; [histone H3]-lysine36 N-trimethyltransferase: Set2; [histone H3]-lysine4/36 N-trimethyltransferase SMYD: 113800250, 113800962, 113807563, 113819303; [histone H3]-lysine79 N-trimethyltransferase: gpp; [histone H4]-N-methyl-L-lysine20 N-methyltransferase: Hmt4-20 (113818296); [histone H3]-lysine27 N-trimethyltransferase EZH2: 113809161; calmodulin-lysine N-methyltransferase: 113806104.
Protein N6,N6-dimethyl-L-lysine <=> Protein N6,N6,N6-trimethyl-L-lysine. S-Adenosyl-L-methionine + Protein N6,N6-dimethyl-L-lysine <=> S-Adenosyl-L-homocysteine + Protein N6,N6,N6-trimethyl-L-lysine (R04867, EC 2.1.1.354, 2.1.1.355, 2.1.1.356, 2.1.1.359, 2.1.1.360, 2.1.1.60). Catalysed by [histone H3]-lysine4 N-trimethyltransferase ASH1L: ash1; [histone H3]-lysine4 N-trimethyltransferase MLL3: 113803991; [histone H3]-lysine4 N-trimethyltransferase MLL5: upSET; [histone H3]-lysine9 N-trimethyltransferase SUV39H: 113827542; [histone H3]-lysine9 N-trimethyltransferase EHMT: G9a; [histone H3]-lysine4 N-trimethyltransferase SETD1: 113804461; [histone H3]-lysine36 N-trimethyltransferase: Set2; [histone H3]-lysine4/36 N-trimethyltransferase SMYD: 113800250, 113800962, 113807563, 113819303; [histone H3]-lysine79 N-trimethyltransferase: gpp; [histone H3]-lysine27 N-trimethyltransferase EZH2: 113809161; calmodulin-lysine N-methyltransferase: 113806104.
Glutaminyl-tRNA <=> L-Glutamyl-tRNA(Gln). Glutaminyl-tRNA + L-Glutamate + Orthophosphate + ADP <=> L-Glutamyl-tRNA(Gln) + L-Glutamine + ATP + H2O (R03905, EC 6.3.5.7). Catalysed by aspartyl-tRNA(Asn)/glutamyl-tRNA(Gln) amidotransferase subunit A: GatA (113829726); aspartyl-tRNA(Asn)/glutamyl-tRNA(Gln) amidotransferase subunit B: 113803563, 138862014; aspartyl-tRNA(Asn)/glutamyl-tRNA(Gln) amidotransferase subunit C: GatC (113802608).
3-Hydroxyisovaleryl-CoA <=> 3-Methylcrotonyl-CoA. 3-Hydroxyisovaleryl-CoA <=> 3-Methylcrotonyl-CoA + H2O (R04137, EC 4.2.1.17). Catalysed by enoyl-CoA hydratase: Echs1; enoyl-CoA hydratase / long-chain 3-hydroxyacyl-CoA dehydrogenase: Mtpalpha.
2-Acyl-1-alkyl-sn-glycero-3-phosphate <=> 1-Alkyl-2-acylglycerol. 2-Acyl-1-alkyl-sn-glycero-3-phosphate + H2O <=> 1-Alkyl-2-acylglycerol + Orthophosphate (R04162, EC 3.1.3.4). Catalysed by phospholipid phosphatase: wun, 113803320, 113830003.
Globoside <=> alpha-D-Galactosyl-(1->4)-beta-D-galactosyl-(1->4)-beta-D-glucosyl-(1<->1)-ceramide. alpha-D-Galactosyl-(1->4)-beta-D-galactosyl-(1->4)-beta-D-glucosyl-(1<->1)-ceramide + N-Acetyl-D-galactosamine <=> Globoside + H2O (R04184, EC 3.2.1.52). Catalysed by hexosaminidase: 113804791, 113810742, 113810833, 113811284, 113811684, 113811731, 113813424, 113821171, 113824355, 138863797.
(2S,3S)-3-Hydroxy-2-methylbutanoyl-CoA <=> 2-Methylacetoacetyl-CoA. (2S,3S)-3-Hydroxy-2-methylbutanoyl-CoA + NAD+ <=> 2-Methylacetoacetyl-CoA + NADH + H+ (R04203, EC 1.1.1.178, 1.1.1.35). Catalysed by 3-hydroxyacyl-CoA dehydrogenase: 113810046; 3-hydroxyacyl-CoA dehydrogenase / 3-hydroxy-2-methylbutyryl-CoA dehydrogenase: scu (113800367).
(2S,3S)-3-Hydroxy-2-methylbutanoyl-CoA <=> 2-Methylbut-2-enoyl-CoA. (2S,3S)-3-Hydroxy-2-methylbutanoyl-CoA <=> 2-Methylbut-2-enoyl-CoA + H2O (R04204, EC 4.2.1.17). Catalysed by enoyl-CoA hydratase: Echs1; enoyl-CoA hydratase / long-chain 3-hydroxyacyl-CoA dehydrogenase: Mtpalpha.
2-Methylbut-2-enoyl-CoA <=> (S)-2-Methylbutanoyl-CoA. (S)-2-Methylbutanoyl-CoA + Acceptor <=> 2-Methylbut-2-enoyl-CoA + Reduced acceptor (R03172, EC 1.3.8.1, 1.3.8.5, 1.3.8.7). Catalysed by butyryl-CoA dehydrogenase: Arc42; acyl-CoA dehydrogenase: 113802667, 138866702, 138866703; short-chain 2-methylacyl-CoA dehydrogenase: 113821404.
2-Aminoethylphosphonate <=> CMP-2-aminoethylphosphonate. CTP + 2-Aminoethylphosphonate <=> Diphosphate + CMP-2-aminoethylphosphonate (R04247, EC 2.7.7.14). Catalysed by ethanolamine-phosphate cytidylyltransferase: Pect.
CMP-2-aminoethylphosphonate <=> Diacylglyceryl-2-aminoethylphosphonate. CMP-2-aminoethylphosphonate + 1,2-Diacyl-sn-glycerol <=> CMP + Diacylglyceryl-2-aminoethylphosphonate (R04920, EC 2.7.8.1). Catalysed by ethanolaminephosphotransferase: 113811736, bbc.
O-1-Alk-1-enyl-2-acyl-sn-glycero-3-phosphoethanolamine <=> 1-Alkyl-2-acylglycerophosphoethanolamine. 1-Alkyl-2-acylglycerophosphoethanolamine + 2 Ferrocytochrome b5 + Oxygen + 2 H+ <=> O-1-Alk-1-enyl-2-acyl-sn-glycero-3-phosphoethanolamine + 2 Ferricytochrome b5 + 2 H2O (R04571, EC 1.14.19.77). Catalysed by plasmanylethanolamine desaturase: Kua (113807099).
O-1-Alk-1-enyl-2-acyl-sn-glycero-3-phosphoethanolamine <=> 1-Alkenyl-2-acylglycerol. O-1-Alk-1-enyl-2-acyl-sn-glycero-3-phosphoethanolamine + CMP <=> 1-Alkenyl-2-acylglycerol + CDP-ethanolamine (R07384, EC 2.7.8.1). Catalysed by ethanolaminephosphotransferase: 113811736, bbc.
O-1-Alk-1-enyl-2-acyl-sn-glycero-3-phosphoethanolamine <=> 2-Acyl-1-(1-alkenyl)-sn-glycero-3-phosphate. O-1-Alk-1-enyl-2-acyl-sn-glycero-3-phosphoethanolamine + H2O <=> 2-Acyl-1-(1-alkenyl)-sn-glycero-3-phosphate + Ethanolamine (R07385, EC 3.1.4.4). Catalysed by phospholipase D1/2: 113809990, 113819076, 113819078, 113823599; phospholipase D3/4: 113825199.
Phosphatidylinositol-3,4,5-trisphosphate <=> 1-Phosphatidyl-D-myo-inositol 4,5-bisphosphate. Phosphatidylinositol-3,4,5-trisphosphate + H2O <=> 1-Phosphatidyl-D-myo-inositol 4,5-bisphosphate + Orthophosphate (R04513, EC 3.1.3.67). Catalysed by phosphatidylinositol-3,4,5-trisphosphate 3-phosphatase and dual-specificity protein phosphatase PTEN: 113829491.
Phosphatidylinositol-3,4,5-trisphosphate <=> 1-Phosphatidyl-D-myo-inositol 4,5-bisphosphate. ATP + 1-Phosphatidyl-D-myo-inositol 4,5-bisphosphate <=> ADP + Phosphatidylinositol-3,4,5-trisphosphate (R04545, EC 2.7.1.153). Catalysed by phosphatidylinositol-4,5-bisphosphate 3-kinase catalytic subunit alpha/beta/delta: Pi3K92E (113812601), 113818252.
D-Galactosyl-N-acetyl-D-galactosaminyl-(N-acetylneuraminyl)-D-galactosyl-D-glucosylceramide <=> N-Acetyl-D-galactosaminyl-(N-acetylneuraminyl)-D-galactosyl-D-glucosylceramide. D-Galactosyl-N-acetyl-D-galactosaminyl-(N-acetylneuraminyl)-D-galactosyl-D-glucosylceramide + H2O <=> N-Acetyl-D-galactosaminyl-(N-acetylneuraminyl)-D-galactosyl-D-glucosylceramide + D-Galactose (R04633, EC 3.2.1.23). Catalysed by beta-galactosidase: Ect3.
N-Acetyl-D-galactosaminyl-(N-acetylneuraminyl)-D-galactosyl-D-glucosylceramide <=> GM3. N-Acetyl-D-galactosaminyl-(N-acetylneuraminyl)-D-galactosyl-D-glucosylceramide + H2O <=> GM3 + N-Acetyl-D-galactosamine (R04586, EC 3.2.1.52). Catalysed by hexosaminidase: 113804791, 113810742, 113810833, 113811284, 113811684, 113811731, 113813424, 113821171, 113824355, 138863797.
5-Hydroxyindoleacetaldehyde <=> 5-Hydroxyindoleacetate. 5-Hydroxyindoleacetaldehyde + NAD+ + H2O <=> 5-Hydroxyindoleacetate + H+ + NADH (R04903, EC 1.2.1.3). Catalysed by aldehyde dehydrogenase (NAD+): 113803075, Aldh, 113823713; aldehyde dehydrogenase family 9 member A1: 113817093, 113817275; aldehyde dehydrogenase family 7 member A1: Aldh7A1.
5-Hydroxykynurenamine <=> 4,6-Dihydroxyquinoline. 5-Hydroxykynurenamine + H2O + Oxygen <=> 4,6-Dihydroxyquinoline + Ammonia + Hydrogen peroxide + H2O (R04908, EC 1.4.3.4). Catalysed by monoamine oxidase: shps.
5-Hydroxykynurenamine <=> 5-Hydroxykynurenine. 5-Hydroxykynurenamine + CO2 <=> 5-Hydroxykynurenine (R04909, EC 4.1.1.28). Catalysed by aromatic-L-amino-acid/L-tryptophan decarboxylase: 113819273, Ddc.
Se-Methyl-L-selenocysteine <=> Methaneselenol. Se-Methyl-L-selenocysteine + H2O <=> Pyruvate + Ammonia + Methaneselenol (R09366, EC 4.4.1.1). Catalysed by cystathionine gamma-lyase: Cth.
Selenohomocysteine <=> L-Selenomethionine. Selenohomocysteine + 5-Methyltetrahydropteroyltri-L-glutamate <=> L-Selenomethionine + Tetrahydropteroyltri-L-glutamate (R09365, EC 2.1.1.13). Catalysed by 5-methyltetrahydrofolate--homocysteine methyltransferase: 113812271.
L-Selenomethionine <=> Methaneselenol. L-Selenomethionine + H2O <=> Methaneselenol + Ammonia + 2-Oxobutanoate (R04770, EC 4.4.1.1). Catalysed by cystathionine gamma-lyase: Cth.
L-Selenomethionine <=> Selenomethionyl-tRNA(Met). ATP + L-Selenomethionine + tRNA(Met) <=> AMP + Diphosphate + Selenomethionyl-tRNA(Met) (R04773, EC 6.1.1.10). Catalysed by methionyl-tRNA synthetase: MetRS-m (113820000), MetRS (113822264).
D-Urobilinogen <=> Bilirubin beta-diglucuronide. Bilirubin beta-diglucuronide + 2 H2O + 3 Reduced acceptor <=> D-Urobilinogen + 2 D-Glucuronate + 3 Acceptor (R04979, EC 3.2.1.31). Catalysed by beta-glucuronidase: 113806111, 113809135, 113809531, 113828353.
GA1 <=> GA2. GA1 + H2O <=> GA2 + D-Galactose (R05112, EC 3.2.1.23). Catalysed by beta-galactosidase: Ect3.
GA2 <=> Lactosylceramide. GA2 + H2O <=> Lactosylceramide + N-Acetyl-D-galactosamine (R03492, EC 3.2.1.52). Catalysed by hexosaminidase: 113804791, 113810742, 113810833, 113811284, 113811684, 113811731, 113813424, 113821171, 113824355, 138863797.
trans-3-Chloroacrylic acid <=> trans-3-Chloroallyl aldehyde. trans-3-Chloroallyl aldehyde + H2O <=> trans-3-Chloroacrylic acid + 2 H+ (R05237, EC 1.2.1.3). Catalysed by aldehyde dehydrogenase (NAD+): 113803075, Aldh, 113823713.
trans-3-Chloroallyl aldehyde <=> trans-3-Chloro-2-propene-1-ol. trans-3-Chloro-2-propene-1-ol + NAD+ <=> trans-3-Chloroallyl aldehyde + NADH + H+ (R05233, EC 1.1.1.1). Catalysed by S-(hydroxymethyl)glutathione dehydrogenase / alcohol dehydrogenase: 113800170, 113800171.
cis-3-Chloroacrylic acid <=> cis-3-Chloroallyl aldehyde. cis-3-Chloroallyl aldehyde + H2O <=> cis-3-Chloroacrylic acid + 2 H+ (R05238, EC 1.2.1.3). Catalysed by aldehyde dehydrogenase (NAD+): 113803075, Aldh, 113823713.
cis-3-Chloroallyl aldehyde <=> cis-3-Chloro-2-propene-1-ol. cis-3-Chloro-2-propene-1-ol + NAD+ <=> cis-3-Chloroallyl aldehyde + NADH + H+ (R05234, EC 1.1.1.1). Catalysed by S-(hydroxymethyl)glutathione dehydrogenase / alcohol dehydrogenase: 113800170, 113800171.
Chloroacetic acid <=> Chloroacetaldehyde. Chloroacetaldehyde + NAD+ + H2O <=> Chloroacetic acid + NADH + H+ (R05286, EC 1.2.1.3). Catalysed by aldehyde dehydrogenase (NAD+): 113803075, Aldh, 113823713.
Reduced riboflavin <=> Riboflavin. Reduced riboflavin + NADP+ <=> Riboflavin + NADPH + H+ (R05707, EC 1.5.1.30). Catalysed by biliverdin reductase / flavin reductase: 113830326.
1-Phosphatidyl-1D-myo-inositol 3,5-bisphosphate <=> 1-Phosphatidyl-1D-myo-inositol 3-phosphate. ATP + 1-Phosphatidyl-1D-myo-inositol 3-phosphate <=> ADP + 1-Phosphatidyl-1D-myo-inositol 3,5-bisphosphate (R05802, EC 2.7.1.150). Catalysed by 1-phosphatidylinositol-3-phosphate 5-kinase: fab1 (113818996).
Forssman antigen <=> Globoside. H2O + Forssman antigen <=> N-Acetyl-D-galactosamine + Globoside (R05966, EC 3.2.1.49). Catalysed by alpha-N-acetylgalactosaminidase: 113810366, 113821065.
Globo-H <=> Galactosylgloboside. GDP-L-fucose + Galactosylgloboside <=> GDP + Globo-H (R05968, EC 2.4.1.69). Catalysed by galactoside 2-L-fucosyltransferase 1/2: 113803224, 113818155, 113820062.
L-Allothreonine <=> Glycine. L-Allothreonine <=> Glycine + Acetaldehyde (R06171, EC 4.1.2.48). Catalysed by threonine aldolase: 113820796, 113825617.
Gal-TypeIIA glycolipid <=> Type IIIH glycolipid. GDP-L-fucose + Gal-TypeIIA glycolipid <=> GDP + Type IIIH glycolipid (R06031, EC 2.4.1.69). Catalysed by galactoside 2-L-fucosyltransferase 1/2: 113803224, 113818155, 113820062.
11H-14,15-EETA <=> 15(S)-HPETE. 15(S)-HPETE <=> 11H-14,15-EETA (R07043, EC 1.14.14.1). Catalysed by cytochrome P450 family 2 subfamily J: 113807689, 113807691.
15(S)-HPETE <=> (15S)-15-Hydroxy-5,8,11-cis-13-trans-eicosatetraenoate. 2 Glutathione + 15(S)-HPETE <=> Glutathione disulfide + (15S)-15-Hydroxy-5,8,11-cis-13-trans-eicosatetraenoate + H2O (R07035, EC 1.11.1.12). Catalysed by phospholipid-hydroperoxide glutathione peroxidase: Gtpx.
15(S)-HPETE <=> 15H-11,12-EETA (R07042, EC 1.14.14.1). Catalysed by cytochrome P450 family 2 subfamily J: 113807689, 113807691.
15H-11,12-EETA <=> 11,12,15-THETA. 15H-11,12-EETA + H2O <=> 11,12,15-THETA (R07044, EC 1.14.14.1). Catalysed by cytochrome P450 family 2 subfamily J: 113807689, 113807691.
11H-14,15-EETA <=> 11,14,15-THETA. 11H-14,15-EETA + H2O <=> 11,14,15-THETA (R07045, EC 1.14.14.1). Catalysed by cytochrome P450 family 2 subfamily J: 113807689, 113807691.
19(S)-HETE <=> Arachidonate. Arachidonate + [Reduced NADPH---hemoprotein reductase] + Oxygen <=> 19(S)-HETE + [Oxidized NADPH---hemoprotein reductase] + H2O (R07046, EC 1.14.14.1). Catalysed by cytochrome P450 family 2 subfamily J: 113807689, 113807691.
9(10)-EpOME <=> Linoleate. Linoleate + Oxygen + NADPH + H+ <=> 9(10)-EpOME + NADP+ + H2O (R07055, EC 1.14.14.1). Catalysed by cytochrome P450 family 2 subfamily J: 113807689, 113807691; cytochrome P450 family 3 subfamily A: 138865252.
12(13)-EpOME <=> Linoleate. Linoleate + Oxygen + NADPH + H+ <=> 12(13)-EpOME + NADP+ + H2O (R07056, EC 1.14.14.1). Catalysed by cytochrome P450 family 2 subfamily J: 113807689, 113807691; cytochrome P450 family 3 subfamily A: 138865252.
1-(1-Alkenyl)-sn-glycero-3-phosphoethanolamine <=> O-1-Alk-1-enyl-2-acyl-sn-glycero-3-phosphoethanolamine. O-1-Alk-1-enyl-2-acyl-sn-glycero-3-phosphoethanolamine + H2O <=> 1-(1-Alkenyl)-sn-glycero-3-phosphoethanolamine + Carboxylate (R07379, EC 3.1.1.4). Catalysed by secretory phospholipase A2: 113804053, 113808511, 113813548, 113816936, 113820851, 113821709, 113830619; cytosolic phospholipase A2: 113801269; calcium-independent phospholipase A2: iPLA2-VIA, 113821399.
1-(1-Alkenyl)-sn-glycero-3-phosphoethanolamine <=> 1-(1-Alkenyl)-sn-glycerol. 1-(1-Alkenyl)-sn-glycero-3-phosphoethanolamine + H2O <=> 1-(1-Alkenyl)-sn-glycerol + Ethanolamine phosphate (R07380, EC 3.1.4.-). Catalysed by ectonucleotide pyrophosphatase/phosphodiesterase family member 6: 113802922, 113805716, 113824844.
1-(1-Alkenyl)-sn-glycero-3-phosphoethanolamine <=> 1-(1-Alkenyl)-sn-glycero-3-phosphate. 1-(1-Alkenyl)-sn-glycero-3-phosphoethanolamine + H2O <=> 1-(1-Alkenyl)-sn-glycero-3-phosphate + Ethanolamine (R07388, EC 3.1.4.39). Catalysed by lysophospholipase D: 113818950.
9-cis-Retinol <=> 9-cis-Retinal. 9-cis-Retinol + NADP+ <=> 9-cis-Retinal + NADPH + H+ (R08383, EC 1.1.1.-). Catalysed by dehydrogenase/reductase SDR family member 4: Dhrs4; retinol dehydrogenase 12: 113805662, 113810731, 113810738, 113817096, 113818454, 113820579, 113820580, 113826886.
N-Acetyl-D-galactosamine <=> N-Acetyl-alpha-D-galactosamine 1-phosphate. N-Acetyl-D-galactosamine + ATP <=> N-Acetyl-alpha-D-galactosamine 1-phosphate + ADP (R08967, EC 2.7.1.157). Catalysed by N-acetylgalactosamine kinase: Galk (113800813).
Chlorophyll b <=> Chlorophyllide b. Chlorophyll b + H2O <=> Chlorophyllide b + Phytol (R09068, EC 3.1.1.14). Catalysed by chlorophyllase: 113808190, 113820612.
Links Long-chain acyl-CoA and CoA. Long-chain acyl-CoA + H2O <=> Long-chain fatty acid + CoA (R09450, EC 3.1.2.2). Catalysed by acyl-coenzyme A thioesterase 1/2/4: 113820860, 113826690.
Prostaglandin F2alpha <=> Prostaglandin H2. Thioredoxin + Prostaglandin H2 <=> Thioredoxin disulfide + Prostaglandin F2alpha (R09506, EC 1.11.1.20). Catalysed by prostamide/prostaglandin F2alpha synthase: 113809215.
FADH2 <=> FAD. FAD + NADPH + H+ <=> FADH2 + NADP+ (R09520, EC 1.5.1.30). Catalysed by biliverdin reductase / flavin reductase: 113830326.
Leukotriene C4 <=> Leukotriene D4. Leukotriene C4 + H2O <=> Leukotriene D4 + L-Glutamate (R09875, EC 3.4.19.14). Catalysed by gamma-glutamyltranspeptidase / glutathione hydrolase / leukotriene-C4 hydrolase: 113815914, 113815919.
2,3-Epoxymenaquinone <=> Menaquinone. 2,3-Epoxymenaquinone + Dithiothreitol <=> Menaquinone + Oxidized dithiothreitol + H2O (R09992, EC 1.17.4.4). Catalysed by vitamin-K-epoxide reductase (warfarin-sensitive): Vkor.
Very-long-chain (3R)-3-hydroxyacyl-CoA <=> Very-long-chain 3-oxoacyl-CoA. Very-long-chain (3R)-3-hydroxyacyl-CoA + NADP+ <=> Very-long-chain 3-oxoacyl-CoA + NADPH + H+ (R10826, EC 1.1.1.330). Catalysed by 17beta-estradiol 17-dehydrogenase / very-long-chain 3-oxoacyl-CoA reductase: spidey.
Very-long-chain (3R)-3-hydroxyacyl-CoA <=> Very-long-chain trans-2,3-dehydroacyl-CoA. Very-long-chain (3R)-3-hydroxyacyl-CoA <=> Very-long-chain trans-2,3-dehydroacyl-CoA + H2O (R10827, EC 4.2.1.134). Catalysed by very-long-chain (3R)-3-hydroxyacyl-CoA dehydratase: Hacd2 (113800269), Hacd1 (138865486).
1-Phosphatidyl-1D-myo-inositol 3,5-bisphosphate <=> 1-Phosphatidyl-1D-myo-inositol 5-phosphate. 1-Phosphatidyl-1D-myo-inositol 3,5-bisphosphate + H2O <=> 1-Phosphatidyl-1D-myo-inositol 5-phosphate + Orthophosphate (R10928, EC 3.1.3.95). Catalysed by myotubularin-related protein 1/2: mtm (113807841); myotubularin-related protein 3/4: 113814393; myotubularin-related protein 6/7/8: Mtmr6 (113824467); myotubularin-related protein 14: EDTP (113800000).
(S)-2-Aminobutanoate <=> 2-Oxobutanoate. (S)-2-Aminobutanoate + 2-Oxoglutarate <=> 2-Oxobutanoate + L-Glutamate (R10991, EC 2.6.1.42). Catalysed by branched-chain amino acid aminotransferase: Bcat.
(S)-2-Aminobutanoate <=> 2-Oxobutanoate. L-Alanine + 2-Oxobutanoate <=> Pyruvate + (S)-2-Aminobutanoate (R10992, EC 2.6.1.44). Catalysed by alanine-glyoxylate transaminase / (R)-3-amino-2-methylpropionate-pyruvate transaminase: 113819666.
(S)-2-Aminobutanoate <=> gamma-L-Glutamyl-L-2-aminobutyrate. ATP + L-Glutamate + (S)-2-Aminobutanoate <=> ADP + Orthophosphate + gamma-L-Glutamyl-L-2-aminobutyrate (R10993, EC 6.3.2.2). Catalysed by glutamate---cysteine ligase catalytic subunit: Gclc.
gamma-L-Glutamyl-L-2-aminobutyrate <=> Ophthalmate. ATP + gamma-L-Glutamyl-L-2-aminobutyrate + Glycine <=> ADP + Orthophosphate + Ophthalmate (R10994, EC 6.3.2.3). Catalysed by glutathione synthase: 113822762.
1-Phosphatidyl-1D-myo-inositol 3,5-bisphosphate <=> 1-Phosphatidyl-1D-myo-inositol 3-phosphate. 1-Phosphatidyl-1D-myo-inositol 3,5-bisphosphate + H2O <=> 1-Phosphatidyl-1D-myo-inositol 3-phosphate + Orthophosphate (R12124, EC 3.1.3.-). Catalysed by phosphatidylinositol 3,5-bisphosphate 5-phosphatase: FIG4 (113803095).
Polyprenol <=> Dolichol. Dolichol + NADP+ <=> Polyprenol + NADPH + H+ (R12299, EC 1.3.1.94). Catalysed by 3-oxo-5-alpha-steroid 4-dehydrogenase 3 / polyprenol reductase: 113825995.
Dolichol <=> Dolichyl phosphate. CTP + Dolichol <=> CDP + Dolichyl phosphate (R01018, EC 2.7.1.108). Catalysed by dolichol kinase: Dolk (138866469).
Dolichal <=> ditrans,polycis-Polyprenal. Dolichal + NADP+ <=> ditrans,polycis-Polyprenal + NADPH + H+ (R13444, EC 1.3.1.94). Catalysed by 3-oxo-5-alpha-steroid 4-dehydrogenase 3 / polyprenol reductase: 113825995.
C22972 <=> C22966 + Hexadecanoic acid. C22972 + H2O <=> C22966 + Hexadecanoic acid (R12687, EC 3.-.-.-). Catalysed by GPI inositol-deacylase: PGAP1.
C22966 <=> C22967. C22966 + H2O <=> C22967 + Unsaturated fatty acid (R13395, EC 3.1.1.-). Catalysed by post-GPI attachment to proteins factor 3: PGAP3.
Acyl-[acyl-carrier protein] + Malonyl-[acyl-carrier protein] <=> 3-Oxoacyl-[acyl-carrier protein] + CO2 + Acyl-carrier protein (R02768, EC 2.3.1.179). Catalysed by 3-oxoacyl-[acyl-carrier-protein] synthase II: 113807128.

Other genes on the map
RFeSP (113813706): cytochrome b-c1 complex subunit Rieske, mitochondrial isoform X1 [K00411; EC 7.1.1.8]
113820300: LOW QUALITY PROTEIN: cytochrome b-like [K00412]
CYTB (5333206): cytochrome b [K00412]
Cyt-c1 (113805266): cytochrome c1, heme protein, mitochondrial [K00413]
UQCR-C2 (113806679): cytochrome b-c1 complex subunit 2, mitochondrial [K00415]
113810335: cytochrome b-c1 complex subunit 6, mitochondrial-like [K00416]
113822937: cytochrome b-c1 complex subunit 7 [K00417]
UQCR-Q (113820864): cytochrome b-c1 complex subunit 8 [K00418]
113822166: acyl-CoA Delta-9 desaturase [K00507; EC 1.14.19.1]
113806085: D-glucuronyl C5-epimerase B [K01793; EC 5.1.3.17]
ATP8 (5333209): ATP synthase F0 subunit 8 [K02125]
138863178: LOW QUALITY PROTEIN: ATP synthase subunit a-like [K02126]
138865740: LOW QUALITY PROTEIN: ATP synthase subunit a-like [K02126]
ATP6 (5333207): ATP synthase F0 subunit 6 [K02126]
ATPsynB (113810113): ATP synthase subunit b, mitochondrial [K02127]
ATPsynC (113818783): ATP synthase lipid-binding protein, mitochondrial [K02128]
ATPsynE (113829397): ATP synthase subunit e, mitochondrial [K02129]
ATPsynF (113811228): putative ATP synthase subunit f, mitochondrial [K02130]
113818074: ATP synthase-coupling factor 6, mitochondrial [K02131]
blw (113805854): ATP synthase subunit alpha, mitochondrial [K02132]
113816732: uncharacterized protein isoform X1 [K02133; EC 7.1.2.2]
ATPsynbeta (113829387): ATP synthase subunit beta, mitochondrial [K02133; EC 7.1.2.2]
ATPsyngamma (113814681): ATP synthase subunit gamma, mitochondrial [K02136]
ATPsynD (113823895): ATP synthase subunit d, mitochondrial [K02138]
113809108: ATP synthase subunit g, mitochondrial [K02140]
VhaSFD (113803489): V-type proton ATPase subunit H [K02144]
113801067: V-type proton ATPase catalytic subunit A [K02145; EC 7.1.2.2]
VhaAC39-1 (113814572): V-type proton ATPase subunit d 1 [K02146]
Vha55 (113821152): V-type proton ATPase subunit B isoform X1 [K02147]
Vha44 (113828445): V-type proton ATPase subunit C [K02148]
113809213: V-type proton ATPase subunit D [K02149]
Vha14-1 (113810598): V-type proton ATPase subunit F [K02151]
Vha13 (113813311): V-type proton ATPase subunit G [K02152]
113814912: uncharacterized protein [K02153]
138860202: V-type proton ATPase subunit e 2-like [K02153]
113810956: V-type proton ATPase 116 kDa subunit a 1 isoform X1 [K02154]
113821387: V-type proton ATPase 116 kDa subunit a 1 isoform X1 [K02154]
113814946: V-type proton ATPase 16 kDa proteolipid subunit c [K02155]
113821104: V-type proton ATPase 16 kDa proteolipid subunit c [K02155]
COX1 (5333205): cytochrome c oxidase subunit I [K02256; EC 7.1.1.9]
Cox11 (113801070): cytochrome c oxidase assembly protein ctaG [K02258]
113800118: protein NCBP2AS2 homolog [K02260]
COX2 (5333214): cytochrome c oxidase subunit II [K02261]
113816184: LOW QUALITY PROTEIN: cytochrome c oxidase subunit 3-like [K02262]
138863177: LOW QUALITY PROTEIN: cytochrome c oxidase subunit 3-like [K02262]
138865663: LOW QUALITY PROTEIN: cytochrome c oxidase subunit 3-like [K02262]
COX3 (5333215): cytochrome c oxidase subunit III [K02262]
113827976: cytochrome c oxidase subunit 4 isoform 1, mitochondrial [K02263]
138859177: cytochrome c oxidase subunit 4 isoform 1, mitochondrial-like [K02263]
COX5A (113800033): cytochrome c oxidase subunit 5A, mitochondrial [K02264]
113812627: cytochrome c oxidase subunit 5B, mitochondrial [K02265]
113829340: cytochrome c oxidase subunit 6A, mitochondrial [K02266]
COX6B (113804555): cytochrome c oxidase subunit 6B2 [K02267]
113828339: cytochrome c oxidase subunit 6C-1 [K02268]
113810752: cytochrome c oxidase subunit 7A2, mitochondrial [K02270]
113810753: cytochrome c oxidase subunit 7A, mitochondrial [K02270]
113825930: cytochrome c oxidase subunit 7A, mitochondrial [K02270]
113829693: cytochrome c oxidase subunit 7A1, mitochondrial [K02270]
138861305: cytochrome c oxidase subunit 7A, mitochondrial-like [K02270]
113809052: fucose mutarotase [K02431; EC 5.1.3.29]
Oscillin (113828908): glucosamine-6-phosphate isomerase [K02564; EC 3.5.99.6]
sfl (113825047): bifunctional heparan sulfate N-deacetylase/N-sulfotransferase isoform X1 [K02577; EC 3.5.1.-, 2.8.2.8]
113812236: acetyl-coenzyme A transporter 1 [K03372; EC 2.3.1.-]
113826027: V-type proton ATPase 21 kDa proteolipid subunit c'' [K03661]
113820067: V-type proton ATPase subunit S1 [K03662]
ND-18 (113822156): NADH dehydrogenase [ubiquinone] iron-sulfur protein 4, mitochondrial [K03937]
ND-13A (113812024): NADH dehydrogenase [ubiquinone] iron-sulfur protein 6, mitochondrial [K03939]
113807311: NADH dehydrogenase [ubiquinone] 1 alpha subcomplex subunit 2 [K03946]
138867432: NADH dehydrogenase [ubiquinone] 1 alpha subcomplex subunit 2-like [K03946]
ND-MLRQ (113827372): cytochrome c oxidase subunit NDUFA4 [K03948]
ND-13B (113820297): NADH dehydrogenase [ubiquinone] 1 alpha subcomplex subunit 5 [K03949]
ND-B14 (113808967): NADH dehydrogenase [ubiquinone] 1 alpha subcomplex subunit 6 [K03950]
ND-B14.5A (113829836): NADH dehydrogenase [ubiquinone] 1 alpha subcomplex subunit 7 [K03951]
ND-19 (113815328): NADH dehydrogenase [ubiquinone] 1 alpha subcomplex subunit 8 [K03952]
ND-39 (113813429): NADH dehydrogenase [ubiquinone] 1 alpha subcomplex subunit 9, mitochondrial [K03953]
ND-42 (113821293): NADH dehydrogenase [ubiquinone] 1 alpha subcomplex subunit 10, mitochondrial [K03954]
ND-ACP (113830605): acyl carrier protein, mitochondrial isoform X1 [K03955]
ND-B14.7 (113803509): NADH dehydrogenase [ubiquinone] 1 alpha subcomplex subunit 11 [K03956]
113821849: NADH dehydrogenase [ubiquinone] 1 beta subcomplex subunit 2, mitochondrial [K03958]
ND-B12 (113803433): NADH dehydrogenase [ubiquinone] 1 beta subcomplex subunit 3 [K03959]
ND-B15 (113801184): NADH dehydrogenase [ubiquinone] 1 beta subcomplex subunit 4 [K03960]
ND-SGDH (113823157): NADH dehydrogenase [ubiquinone] 1 beta subcomplex subunit 5, mitochondrial [K03961]
ND-B17 (113814616): uncharacterized protein ND-B17 [K03962]
ND-B18 (113816449): NADH dehydrogenase [ubiquinone] 1 beta subcomplex subunit 7 [K03963]
ND-ASHI (113827626): NADH dehydrogenase [ubiquinone] 1 beta subcomplex subunit 8, mitochondrial [K03964]
ND-PDSW (113828954): NADH dehydrogenase [ubiquinone] 1 beta subcomplex subunit 10 [K03966]
ND-B14.5B (113808012): NADH dehydrogenase [ubiquinone] 1 subunit C2 [K03968]
GAA1 (113819414): glycosylphosphatidylinositol anchor attachment 1 protein [K05289]
PIG-K (113805143): putative GPI-anchor transamidase [K05290]
113824684: GPI transamidase component PIG-S [K05291]
PIG-T (113804460): GPI transamidase component PIG-T [K05292]
PIG-U (113806184): phosphatidylinositol glycan anchor biosynthesis class U protein [K05293]
113825162: cytochrome c [K08738]
113806332: carbohydrate sulfotransferase 10 [K09673; EC 2.8.2.-]
113817709: carbohydrate sulfotransferase 14 isoform X1 [K09673; EC 2.8.2.-]
113817710: carbohydrate sulfotransferase 11 isoform X1 [K09673; EC 2.8.2.-]
113820750: carbohydrate sulfotransferase 8 [K09673; EC 2.8.2.-]
113827734: carbohydrate sulfotransferase 11 [K09673; EC 2.8.2.-]
138863579: carbohydrate sulfotransferase 9-like [K09673; EC 2.8.2.-]
NP15.6 (113803754): NADH dehydrogenase [ubiquinone] 1 beta subcomplex subunit 11, mitochondrial [K11351]
ND-B17.2 (113825702): NADH dehydrogenase [ubiquinone] 1 alpha subcomplex subunit 12 [K11352]
ND-B16.6 (113818275): NADH dehydrogenase [ubiquinone] 1 alpha subcomplex subunit 13 [K11353]
113806978: cytochrome P450 307a1 [K14939]
